# Cardiolipin Biosynthesis CL(18:1(11Z)/20:1(11Z)/20:1(11Z)/20:1(11Z)) (SMP0081882, PW082898)

Organism: Arabidopsis thaliana
Category: Metabolite Pathway / Metabolic

## Description
Cardiolipin (CL) is an important component of the inner mitochondrial membrane, and it is essential for the optimal function of numerous enzymes that are involved in mitochondrial energy metabolism (Wikipedia). Cardiolipin biosynthesis occurs mainly in the mitochondria. All membrane-localized enzymes are coloured dark green in the image. First, dihydroxyacetone phosphate (or glycerone phosphate) from glycolysis is used by the chloroplastic enzyme glycerol-3-phosphate dehydrogenase [NAD(+)] to synthesize sn-glycerol 3-phosphate. Second, the mitochondrial enzyme glycerol-3-phosphate acyltransferase esterifies an acyl-group to the sn-1 position of sn-glycerol 3-phosphate to form 1-acyl-sn-glycerol 3-phosphate (lysophosphatidic acid or LPA). Third, the enzyme 1-acyl-sn-glycerol-3-phosphate acyltransferase converts LPA into phosphatidic acid (PA or 1,2-diacyl-sn-glycerol 3-phosphate) by esterifying an acyl-group to the sn-2 position of the glycerol backbone. PA is then transferred to the inner mitochondrial membrane to continue cardiolipin synthesis. Fourth, magnesium-dependent phosphatidate cytidylyltransferase catalyzes the conversion of PA into CDP-diacylglycerol. Fifth, CDP-diacylglycerol--glycerol-3-phosphate 3-phosphatidyltransferase synthesizes phosphatidylglycerophosphate (PGP). Sixth, phosphatidylglycerophosphatase and protein-tyrosine phosphatase dephosphorylates PGP to form phosphatidylglycerol (PG). Last, cardiolipin synthase catalyzes the synthesis of cardiolipin by transferring a phosphatidyl group from a second CDP-diacylglycerol to PG. It requires a divalent metal cation cofactor.

## Reactions
1. NADH + Dihydroxyacetone phosphate + Hydrogen Ion => NAD + Glycerol 3-phosphate; enzyme: Glycerol-3-phosphate dehydrogenase [NAD(+)], chloroplastic (DHAPRD)
2. Glycerol 3-phosphate + cis-Vaccenoyl-CoA => Coenzyme A + LPA(18:1(11Z)/0:0); enzyme: glycerol-3-phosphate acyltransferase 1 (GPAT1)
3. Gondoyl-CoA + LPA(18:1(11Z)/0:0) => Coenzyme A + PA(18:1(11Z)/20:1(11Z)); enzyme: 1-acyl-sn-glycerol-3-phosphate acyltransferase 3 (LPAT3)
4. Transport: PA(18:1(11Z)/20:1(11Z)) [Mitochondrial Outer Membrane] => PA(18:1(11Z)/20:1(11Z)) [Mitochondrial Inner Membrane]
5. Cytidine triphosphate + PA(18:1(11Z)/20:1(11Z)) => Pyrophosphate + CDP-DG(18:1(11Z)/20:1(11Z)); enzyme: Phosphatidate cytidylyltransferase 1 (CDS1); EC 2.7.7.41
6. CDP-DG(18:1(11Z)/20:1(11Z)) + Glycerol 3-phosphate => Cytidine monophosphate + PGP(18:1(11Z)/20:1(11Z)); enzyme: CDP-diacylglycerol--glycerol-3-phosphate 3-phosphatidyltransferase 1, chloroplastic (PGP1); EC 2.7.8.5
7. Water + PGP(18:1(11Z)/20:1(11Z)) => PG(18:1(11Z)/20:1(11Z)) + Phosphate; enzyme: Putative dual specificity protein phosphatase DSP8 (AT2G35680)
8. PG(18:1(11Z)/20:1(11Z)) + CDP-DG(20:1(11Z)/20:1(11Z)) => Cytidine monophosphate + CL(18:1(11Z)/20:1(11Z)/20:1(11Z)/20:1(11Z)); enzyme: Cardiolipin synthase (CMP-forming), mitochondrial (CLS)

## Linked pathways
Glycolysis via Dihydroxyacetone phosphate

## Proteins
Cardiolipin synthase (CMP-forming), mitochondrial (CLS, Q93YW7); Phosphatidate cytidylyltransferase 1 (CDS1, O04928); 1-acyl-sn-glycerol-3-phosphate acyltransferase 3 (LPAT3, Q9SYC8); Putative dual specificity protein phosphatase DSP8 (AT2G35680, Q9ZQP1); glycerol-3-phosphate acyltransferase 1 (GPAT1, Q9SHJ5); CDP-diacylglycerol--glycerol-3-phosphate 3-phosphatidyltransferase 1, chloroplastic (PGP1, O80952); Glycerol-3-phosphate dehydrogenase [NAD(+)] 1, chloroplastic (DHAPRD, Q9SCX9)

## Metabolites
CDP-DG(18:1(11Z)/20:1(11Z)); CDP-DG(20:1(11Z)/20:1(11Z)); CL(18:1(11Z)/20:1(11Z)/20:1(11Z)/20:1(11Z)); Coenzyme A; Cytidine monophosphate; Cytidine triphosphate; Dihydroxyacetone phosphate; Glycerol 3-phosphate; Gondoyl-CoA; Hydrogen Ion; LPA(18:1(11Z)/0:0); NAD; NADH; PA(18:1(11Z)/20:1(11Z)); PG(18:1(11Z)/20:1(11Z)); PGP(18:1(11Z)/20:1(11Z)); Phosphate; Pyrophosphate; Water; cis-Vaccenoyl-CoA

## References
PMID 22409430, PMID 22303259, PMID 9628582, PMID 27862469, PMID 14593172, PMID 12897259, PMID 11130712, PMID 14993207, PMID 9085581, PMID 12068104, PMID 10617197